Purine metabolism in Neisseria gonorrhoeae
Subsystem of 485.9947 (emmamglass/PATHGENN), a genome-scale metabolic model of Neisseria gonorrhoeae. It holds 65 reactions and 64 genes.
The model file names no subsystems; reactions are grouped by the subsystem or pathway that their identifiers have in BiGG, VMH, KEGG or MetaCyc, so a group may be only a fragment of its pathway.
Gene identifiers with a prefix, such as est:DN752_10705, appear to be sequence matches in KEGG and can belong to other species.

1. Sulfate Adenylyltransferase (rxn33490_c), EC 2.7.7.4
   APS + PPi → Sulfate + ATP  (cytosol)
   Genes: est:DN752_10705 or pmob:HG718_01310 or rpa:RPA0753 or maqu:Maq22A_c18930 or mee:DA075_27050 or sen:SACE_1473 or taz:TREAZ_1731 or ngk:NGK_1004 or brk:CWS35_01960 or sno:Snov_3279

2. Adenylylsulfate Kinase (rxn27688_c), EC 2.7.1.25
   ATP + APS ⇌ 3-phosphoadenylylsulfate + ADP + H+  (cytosol)
   Genes: pmob:HG718_01310 or rpa:RPA0753 or taz:TREAZ_1731 or brk:CWS35_01960 or sno:Snov_3279

3. Xmp:Pyrophosphate Phosphoribosyltransferase (rxn33365_c), EC 2.4.2.22, 2.4.2.8
   XAN + PRPP → XMP + PPi + H+  (cytosol)
   Genes: smd:Smed_1386 or nmp:NMBB_2352

4. Xanthosine 5'-Phosphate Phosphohydrolase (rxn33762_c), EC 3.1.3.5
   H2O + XMP → Xanthosine + Phosphate  (cytosol)
   Genes: vpn:A21D_00711 or bana:BARAN1_0251 or hip:CGSHiEE_04680 or ncz:NCTC10294_01471 or pib:BBD41_29180 or ngo:NGO1058

5. Gmp Synthetase (rxn27919_c), EC 6.3.4.1, 6.3.5.2
   ATP + NH3 + XMP → PPi + AMP + 3 H+ + GMP  (cytosol)
   Genes: ngk:NGK_2643

6. Guanylate Kinase (rxn32176_c), EC 2.7.4.8
   GMP + ATP + H+ ⇌ GDP + ADP  (cytosol)
   Genes: btg:BTB_502p06140 or pje:CRM71_01200 or ngo:NGO1310

7. 5'-AMP nucleotidase (rxn30908_c), EC 3.1.3.5
   H2O + GMP ⇌ Phosphate + Guanosine  (cytosol)
   Genes: vpn:A21D_00711 or bana:BARAN1_0251 or hip:CGSHiEE_04680 or ncz:NCTC10294_01471 or pib:BBD41_29180 or ngo:NGO1058

8. GMP synthase (rxn38134_c), EC 6.3.5.2
   H2O + ATP + L-Glutamine + XMP → PPi + AMP + L-Glutamate + 3 H+ + GMP  (cytosol)
   Genes: ngk:NGK_2643

9. IMP dehydrogenase (rxn27944_c), EC 1.1.1.205
   H2O + NAD + IMP ⇌ NADH + H+ + XMP  (cytosol)
   Genes: ngo:NGO0799

10. Diphosphate 5-Phospho-Alpha-D-Ribosyltransferase (rxn32386_c), EC 2.4.2.22, 2.4.2.7, 2.4.2.8
   Guanine + PRPP → PPi + H+ + GMP  (cytosol)
   Genes: smd:Smed_1386 or nmn:NMCC_1572 or nmp:NMBB_2352

11. Adenylate Cyclase, Nucleus (rxn35429_c), EC 4.6.1.1
   ATP → cAMP + PPi + H+  (cytosol)
   Genes: arp:NIES39_E02730 or lep:Lepto7376_4199 or ngk:NGK_2086 or metu:GNH96_15220 or rhl:LPU83_pLPU83d0820

12. Guanylate Cyclase, Nucleus (rxn35443_c), EC 4.6.1.1, 4.6.1.2
   GTP → cGMP + PPi + H+  (cytosol)
   Genes: arp:NIES39_E02730 or lep:Lepto7376_4199 or ngk:NGK_2086 or metu:GNH96_15220 or rhl:LPU83_pLPU83d0820

13. XTP pyrophosphohydrolase (rxn01962_c), EC 3.6.1.-, 3.6.1.19, 3.6.1.66
   XTP + H2O → PPi + 2 H+ + XMP  (cytosol)
   Genes: ngo:NGO0221 or gct:GC56T3_0826

14. GTP diphosphohydrolase (diphosphate-forming) (rxn33568_c), EC 3.6.1.19, 3.6.1.8
   H2O + GTP → PPi + 2 H+ + GMP  (cytosol)
   Genes: ngo:NGO0221 or gct:GC56T3_0826

15. APS:ATP adenylyltransferase (rxn35431_c), EC 2.7.7.53
   ATP + APS → AppppA + Sulfate + H+  (cytosol)
   Genes: pfi:PFC_04760

16. Bis(5'-Nucleosyl)-Tetraphosphatase (Symmetrical) (rxn35438_c), EC 3.6.1.41
   H2O + AppppA ⇌ 2 ADP  (cytosol)
   Genes: ngo:NGO0231

17. ADP:ATP adenylyltransferase (rxn35428_c), EC 2.7.7.53
   ATP + ADP → Phosphate + H+ + AppppA  (cytosol)
   Genes: pfi:PFC_04760

18. 2',3'-Cyclic GMP 3'-nucleotidohydrolase (rxn19339_c), EC 3.1.4.16
   2',3'-Cyclic GMP + H2O ⇌ Gp + H+  (cytosol)
   Genes: vpn:A21D_00711

19. 3'-nucleotidase (GMP) (rxn17765_c), EC 3.1.3.6
   H2O + Gp → Guanosine + Phosphate  (cytosol)
   Genes: vpn:A21D_00711

20. 2',3'-Cyclic AMP 3'-nucleotidohydrolase (rxn19338_c), EC 3.1.4.16
   2',3'-Cyclic AMP + H2O ⇌ 3'-AMP + H+  (cytosol)
   Genes: vpn:A21D_00711

21. 3'-Adenosine monophosphate phosphohydrolase (rxn17763_c), EC 3.1.3.6
   H2O + 3'-AMP → Phosphate + Adenosine  (cytosol)
   Genes: vpn:A21D_00711

22. 5'-Nucleotidase (rxn31973_c), EC 3.1.3.5
   H2O + AMP → Adenosine + Phosphate  (cytosol)
   Genes: vpn:A21D_00711 or bana:BARAN1_0251 or hip:CGSHiEE_04680 or ncz:NCTC10294_01471 or pib:BBD41_29180 or ngo:NGO1058

23. 2'-Deoxyadenosine 5'-monophosphate phosphohydrolase (rxn33474_c), EC 3.1.3.5
   dAMP + H2O → Deoxyadenosine + Phosphate  (cytosol)
   Genes: vpn:A21D_00711 or bana:BARAN1_0251 or hip:CGSHiEE_04680 or ncz:NCTC10294_01471 or pib:BBD41_29180 or ngo:NGO1058

24. 3.6.4.9-RXN (rxn38233_c), EC 3.6.1.15, 3.6.1.3, 3.6.1.5
   H2O + ATP → ADP + Phosphate + H+  (cytosol)
   Genes: mhaz:BHR79_08540 or ngk:NGK_1342 or ngk:NGK_1221

25. Glutamine Ribosylpyrophosphate 5-Phosphate Amidotransferase (rxn28100_c), EC 2.4.2.14
   H2O + L-Glutamine + PRPP → 5-Phosphoribosylamine + PPi + L-Glutamate + H+  (cytosol)
   Genes: ngo:NGO0263 or metc:MTCT_0573

26. Phosphoribosylglycinamide Synthetase (rxn27916_c), EC 6.3.4.13
   ATP + Glycine + 5-Phosphoribosylamine → ADP + Phosphate + H+ + GAR  (cytosol)
   Genes: ngk:NGK_2312

27. Phosphoribosylglycinamide Formyltransferase (rxn32750_c), EC 2.1.2.2
   10-Formyltetrahydrofolate + GAR ⇌ H+ + Tetrahydrofolate + N-Formyl-GAR  (cytosol)
   Genes: ngk:NGK_0286

28. 10-Formyltetrahydrofolate:5'-phosphoribosyl-5-amino-4- (rxn27692_c), EC 2.1.2.3
   AICAR + 10-Formyltetrahydrofolate ⇌ FAICAR + Tetrahydrofolate  (cytosol)
   Genes: ngk:NGK_1731

29. IMP 1,2-hydrolase (decyclizing) (rxn30710_c), EC 2.1.2.3, 3.5.4.10
   FAICAR → H2O + IMP  (cytosol)
   Genes: ngk:NGK_1731

30. 5'-AMP nucleotidase (rxn30907_c), EC 3.1.3.5, 3.1.3.99
   H2O + IMP ⇌ Inosine + Phosphate  (cytosol)
   Genes: vpn:A21D_00711 or bana:BARAN1_0251 or hip:CGSHiEE_04680 or ncz:NCTC10294_01471 or pib:BBD41_29180 or ngo:NGO1058

31. ADENYLOSUCCINATE-SYNTHASE-RXN (rxn27686_c), EC 6.3.4.4
   GTP + L-Aspartate + IMP → Adenylosuccinate + Phosphate + GDP + 2 H+  (cytosol)
   Genes: ngo:NGO0398

32. 6-N-(1,2-dicarboxyethyl)AMP AMP-lyase (rxn27708_c), EC 4.3.2.2
   Adenylosuccinate ⇌ AMP + Fumarate  (cytosol)
   Genes: bhm:D558_2621 or ngk:NGK_2109

33. 6-N-(1,2-Dicarboxyethyl)Amp Amp-Lyase (rxn35698_c), EC 4.3.2.2
   SAICAR ⇌ Fumarate + AICAR  (cytosol)
   Genes: bhm:D558_2621 or ngk:NGK_2109

34. Phosphoribosylformylglycinamidine Synthase (rxn32174_c), EC 6.3.5.3
   H2O + ATP + L-Glutamine + N-Formyl-GAR → ADP + Phosphate + L-Glutamate + H+ + 5'-Phosphoribosylformylglycinamidine  (cytosol)
   Genes: ngo:NGO1183

35. Phosphoribosylformylglycinamidine Cyclo-Ligase (rxn32851_c), EC 6.3.3.1
   5'-Phosphoribosylformylglycinamidine + ATP ⇌ AIR + ADP + Phosphate + H+  (cytosol)
   Genes: ngo:NGO0526

36. 5-Amino-1-(5-Phospho-D-Ribosyl)Imidazole:Carbon-Dioxide Ligase (Adp-Forming) (rxn05114_c), EC 6.3.4.18
   ATP + H2CO3 + AIR → 5-phosphoribosyl-5-carboxyaminoimidazole + ADP + Phosphate + 2 H+  (cytosol)
   Genes: ngo:NGO0875

37. 5-carboxyamino-1-(5-phospho-D-ribosyl)imidazole carboxymutase (rxn05115_c), EC 5.4.99.18
   5'-Phosphoribosyl-4-carboxy-5-aminoimidazole → 5-phosphoribosyl-5-carboxyaminoimidazole + H+  (cytosol)
   Genes: ngo:NGO0748

38. Amp Phosphoribohydrolase (rxn15018_c), EC 3.2.2.4
   H2O + AMP ⇌ alpha-D-Ribose 5-phosphate + Adenine  (cytosol)
   Genes: awd:AWOD_I_0577

39. Adenine aminohydrolase (rxn00926_c), EC 3.5.4.2
   Adenine + H2O + H+ ⇌ HYXN + NH3  (cytosol)
   Genes: acin:CBP34_04590

40. Hypoxanthine Phosphoribosyltransferase (rxn32969_c), EC 2.4.2.8
   PRPP + HYXN → PPi + H+ + IMP  (cytosol)
   Genes: nmp:NMBB_2352

41. ADENPRIBOSYLTRAN-RXN (rxn38024_c), EC 2.4.2.7, 2.4.2.8
   PRPP + Adenine → PPi + AMP + H+  (cytosol)
   Genes: nmn:NMCC_1572 or nmp:NMBB_2352

42. 2'-Deoxyguanosine 5'-diphosphate:oxidized-thioredoxin (rxn30429_c), EC 1.17.4.1
   GDP + trdrd ⇌ H2O + dGDP + trdox  (cytosol)
   Genes: ngk:NGK_1302 or nmi:NMO_1131 or noc:Noc_2527

43. Dgmp Phosphotransferase (rxn32939_c), EC 2.7.4.12, 2.7.4.8
   dGMP + ATP + H+ ⇌ dGDP + ADP  (cytosol)
   Genes: btg:BTB_502p06140 or pje:CRM71_01200 or ngo:NGO1310

44. dATP:pyruvate O2-phosphotransferase (rxn35430_c), EC 2.7.1.40
   Phosphoenolpyruvate + H+ + dGDP ⇌ Pyruvate + dGTP  (cytosol)
   Genes: ngo:NGO1881

45. GTP:pyruvate 2-O-phosphotransferase (rxn35442_c), EC 2.7.1.40
   GDP + Phosphoenolpyruvate + H+ ⇌ Pyruvate + GTP  (cytosol)
   Genes: ngo:NGO1881

46. dATP:pyruvate 2-O-phosphotransferase (rxn35439_c), EC 2.7.1.40
   Phosphoenolpyruvate + H+ + dADP ⇌ dATP + Pyruvate  (cytosol)
   Genes: ngo:NGO1881

47. Dadp Phosphotransferase (rxn31847_c), EC 2.7.4.6
   ATP + dADP ⇌ ADP + dATP  (cytosol)
   Genes: ngo:NGO0597

48. 2'-Deoxyguanosine 5'-triphosphate diphosphohydrolase (rxn32974_c), EC 3.6.1.-, 3.6.1.19
   dGTP + H2O → PPi + 2 H+ + dGMP  (cytosol)
   Genes: ngo:NGO0221 or gct:GC56T3_0826

49. 2'-Deoxyguanosine 5'-monophosphate phosphohydrolase (rxn32378_c), EC 3.1.3.5
   H2O + dGMP → Deoxyguanosine + Phosphate  (cytosol)
   Genes: vpn:A21D_00711 or bana:BARAN1_0251 or hip:CGSHiEE_04680 or ncz:NCTC10294_01471 or pib:BBD41_29180 or ngo:NGO1058

50. Dgdp Phosphotransferase (rxn33383_c), EC 2.7.4.6
   ATP + dGDP ⇌ ADP + dGTP  (cytosol)
   Genes: ngo:NGO0597

51. 2'-Deoxyadenosine 5'-diphosphate:oxidized-thioredoxin (rxn30428_c), EC 1.17.4.1
   ADP + trdrd ⇌ dADP + H2O + trdox  (cytosol)
   Genes: ngk:NGK_1302 or nmi:NMO_1131 or noc:Noc_2527

52. Atp:Damp Phosphotransferase (rxn32473_c), EC 2.7.4.11, 2.7.4.3
   ATP + H+ + dAMP ⇌ ADP + dADP  (cytosol)
   Genes: ngo:NGO0400

53. ATP:IDP phosphotransferase (rxn33573_c), EC 2.7.4.6
   IDP + ATP ⇌ ADP + ITP  (cytosol)
   Genes: ngo:NGO0597

54. Inosine 5'-triphosphate pyrophosphohydrolase (rxn32148_c), EC 3.6.1.-, 3.6.1.19, 3.6.1.8
   ITP + H2O → IMP + PPi + 2 H+  (cytosol)
   Genes: ngo:NGO0221 or gct:GC56T3_0826

55. ATP:ADP phosphatransferase (rxn14393_c)
   →
   Genes: ngo:NGO0597 Closed in the default model.

56. Gdp Phosphotransferase (rxn33024_c), EC 2.7.4.6
   ATP + GDP ⇌ ADP + GTP  (cytosol)
   Genes: ngo:NGO0597

57. Atp:Didp Phosphotransferase (rxn02517_c), EC 2.7.4.6
   dIDP + ATP ⇌ dITP + ADP  (cytosol)
   Genes: ngo:NGO0597

58. 2'-Deoxyinosine-5'-triphosphate pyrophosphohydrolase (rxn02518_c), EC 3.6.1.-, 3.6.1.19
   dITP + H2O → dIMP + PPi + 2 H+  (cytosol)
   Genes: ngo:NGO0221 or gct:GC56T3_0826

59. Gtp Diphosphokinase (rxn33193_c), EC 2.7.6.5
   ATP + GTP ⇌ AMP + 2 H+ + Guanosine 5'-triphosphate,3'-diphosphate  (cytosol)
   Genes: psc:A458_18515 or ngo:NGO1382 or ngk:NGK_1529

60. Guanosine-5'-Triphosphate,3'-Diphosphate Pyrophosphatase (rxn33412_c), EC 3.6.1.11, 3.6.1.40
   Guanosine 5'-triphosphate,3'-diphosphate + H2O → Guanosine 3',5'-bis(diphosphate) + Phosphate + H+  (cytosol)
   Genes: tav:G4V39_10830 or tid:Thein_0147 or ngo:NGO1041

61. Guanosine-3',5'-bis(diphosphate) 3'-pyrophosphohydrolase (rxn33062_c), EC 3.1.7.2
   H2O + Guanosine 3',5'-bis(diphosphate) → PPi + GDP  (cytosol)
   Genes: ngk:NGK_1529

62. Adenylokinase (rxn27685_c), EC 2.7.4.3
   ATP + AMP + H+ ⇌ 2 ADP  (cytosol)
   Genes: ngo:NGO0400

63. 1-(5'-Phosphoribosyl)-5-Amino-4-Imidazolecarboxamide:Pyrophosphate Phosphoribosyltransferase (rxn03039_c), EC 2.4.2.7
   5-Amino-4-imidazolecarboxyamide + PRPP → AICAR + PPi + H+  (cytosol)
   Genes: nmn:NMCC_1572

64. Adp-Ribose Pyrophosphatase (rxn28560_c), EC 3.6.1.-, 3.6.1.13, 3.6.1.21
   ADPribose + H2O → AMP + 2 H+ + ribose-5-phosphate  (cytosol)
   Genes: ngk:NGK_0950

65. Phosphoribosylaminoimidazole-Succinocarboxamide Synthetase (rxn37546_c), EC 6.3.2.6
   ATP + L-Aspartate + 5'-Phosphoribosyl-4-carboxy-5-aminoimidazole → ADP + Phosphate + 2 H+ + SAICAR  (cytosol)
   Genes: ngk:NGK_0487

Genes: est:DN752_10705, pmob:HG718_01310, rpa:RPA0753, maqu:Maq22A_c18930, mee:DA075_27050, sen:SACE_1473, taz:TREAZ_1731, ngk:NGK_1004, brk:CWS35_01960, sno:Snov_3279, btg:BTB_502p06140, pje:CRM71_01200, ngo:NGO1310, smd:Smed_1386, nmp:NMBB_2352, nmn:NMCC_1572, arp:NIES39_E02730, lep:Lepto7376_4199, ngk:NGK_2086, metu:GNH96_15220, rhl:LPU83_pLPU83d0820, ngo:NGO0221, gct:GC56T3_0826, pfi:PFC_04760, acin:CBP34_04590, vpn:A21D_00711, bana:BARAN1_0251, hip:CGSHiEE_04680, ncz:NCTC10294_01471, pib:BBD41_29180, ngo:NGO1058, mhaz:BHR79_08540, ngk:NGK_1342, ngk:NGK_1221, ngo:NGO0231, ngo:NGO0263, metc:MTCT_0573, tav:G4V39_10830, tid:Thein_0147, ngo:NGO1041, ngk:NGK_0286, ngo:NGO0748, awd:AWOD_I_0577, ngk:NGK_1302, nmi:NMO_1131, noc:Noc_2527, ngo:NGO1881, ngk:NGK_2643, ngo:NGO0398, ngo:NGO0526, ngo:NGO0597, psc:A458_18515, ngo:NGO1382, ngk:NGK_1529, ngo:NGO0400, ngk:NGK_1731, ngo:NGO1183, ngo:NGO0875, bhm:D558_2621, ngk:NGK_2109, ngk:NGK_2312, ngk:NGK_0950, ngo:NGO0799, ngk:NGK_0487